Transport [c, erm] in Saccharomyces cerevisiae S288C
Subsystem of The Consensus Genome-Scale Metabolic Model of Yeast (hongzhonglu/digital_cell_course), a genome-scale metabolic model of Saccharomyces cerevisiae S288C. It holds 72 reactions and 3 genes.

1. laurate transport, cytoplasm-ER membrane (r_3508)
   laurate [cytoplasm] <-> laurate [endoplasmic reticulum membrane]

2. myristate transport, cytoplasm-ER membrane (r_3509)
   myristate [cytoplasm] <-> myristate [endoplasmic reticulum membrane]

3. palmitate transport, cytoplasm-ER membrane (r_3510)
   palmitate [cytoplasm] <-> palmitate [endoplasmic reticulum membrane]

4. palmitoleate transport, cytoplasm-ER membrane (r_3511)
   palmitoleate [cytoplasm] <-> palmitoleate [endoplasmic reticulum membrane]

5. stearate transport, cytoplasm-ER membrane (r_3512)
   stearate [cytoplasm] <-> stearate [endoplasmic reticulum membrane]

6. oleate transport, cytoplasm-ER membrane (r_3513)
   oleate [cytoplasm] <-> oleate [endoplasmic reticulum membrane]

7. malonyl-CoA transport, cytoplasm-ER membrane (r_3514)
   malonyl-CoA [cytoplasm] <-> malonyl-CoA [endoplasmic reticulum membrane]

8. lauroyl-CoA transport, cytoplasm-ER membrane (r_3515)
   lauroyl-CoA [cytoplasm] <-> lauroyl-CoA [endoplasmic reticulum membrane]

9. myristoyl-CoA transport, cytoplasm-ER membrane (r_3516)
   myristoyl-CoA [cytoplasm] <-> myristoyl-CoA [endoplasmic reticulum membrane]

10. palmitoyl-CoA transport, cytoplasm-ER membrane (r_3517)
   palmitoyl-CoA [cytoplasm] <-> palmitoyl-CoA [endoplasmic reticulum membrane]

11. palmitoleoyl-CoA transport, cytoplasm-ER membrane (r_3518)
   palmitoleoyl-CoA(4-) [cytoplasm] <-> palmitoleoyl-CoA(4-) [endoplasmic reticulum membrane]

12. stearoyl-CoA transport, cytoplasm-ER membrane (r_3519)
   stearoyl-CoA [cytoplasm] <-> stearoyl-CoA [endoplasmic reticulum membrane]

13. oleoyl-CoA transport, cytoplasm-ER membrane (r_3520)
   oleoyl-CoA [cytoplasm] <-> oleoyl-CoA [endoplasmic reticulum membrane]

14. icosanoyl-CoA transport, cytoplasm-ER membrane (r_3521)
   icosanoyl-CoA [cytoplasm] <-> icosanoyl-CoA [endoplasmic reticulum membrane]

15. docosanoyl-CoA transport, cytoplasm-ER membrane (r_3522)
   docosanoyl-CoA [cytoplasm] <-> docosanoyl-CoA [endoplasmic reticulum membrane]

16. tetracosanoyl-CoA transport, cytoplasm-ER membrane (r_3523)
   tetracosanoyl-CoA [cytoplasm] <-> tetracosanoyl-CoA [endoplasmic reticulum membrane]

17. hexacosanoyl-CoA transport, cytoplasm-ER membrane (r_3524)
   hexacosanoyl-CoA [cytoplasm] <-> hexacosanoyl-CoA [endoplasmic reticulum membrane]

18. H+ transport, cytoplasm-ER membrane (r_3525)
   H+ [cytoplasm] <-> H+ [endoplasmic reticulum membrane]

19. H2O transport, cytoplasm-ER membrane (r_3526)
   H2O [cytoplasm] <-> H2O [endoplasmic reticulum membrane]
   Genes: AQY2 [YLL052C] or AQY1 [YPR192W]

20. CO2 transport, cytoplasm-ER membrane (r_3527)
   CO2 [cytoplasm] <-> CO2 [endoplasmic reticulum membrane]

21. coenzyme A transport, cytoplasm-ER membrane (r_3528)
   CoA [cytoplasm] <-> CoA [endoplasmic reticulum membrane]

22. NADPH transport, cytoplasm-ER membrane (r_3529)
   NADPH [cytoplasm] <-> NADPH [endoplasmic reticulum membrane]

23. NADP(+) transport, cytoplasm-ER membrane (r_3530)
   NADP(+) [cytoplasm] <-> NADP(+) [endoplasmic reticulum membrane]

24. O2 transport, cytoplasm-ER membrane (r_3531)
   oxygen [cytoplasm] <-> oxygen [endoplasmic reticulum membrane]

25. NADH transport, cytoplasm-ER membrane (r_3532)
   NADH [cytoplasm] <-> NADH [endoplasmic reticulum membrane]

26. NAD transport, cytoplasm-ER membrane (r_3533)
   NAD [cytoplasm] <-> NAD [endoplasmic reticulum membrane]

27. glycerol 3-phosphate transport, cytoplasm-ER membrane (r_3534)
   glycerol 3-phosphate [cytoplasm] <-> glycerol 3-phosphate [endoplasmic reticulum membrane]

28. dihydroxyacetone phosphate transport, cytoplasm-ER membrane (r_3535)
   dihydroxyacetone phosphate [cytoplasm] <-> dihydroxyacetone phosphate [endoplasmic reticulum membrane]

29. diphosphate transport, cytoplasm-ER membrane (r_3536)
   diphosphate [cytoplasm] <-> diphosphate [endoplasmic reticulum membrane]

30. phosphate transport, cytoplasm-ER membrane (r_3537)
   phosphate [cytoplasm] <-> phosphate [endoplasmic reticulum membrane]

31. CTP transport, cytoplasm-ER membrane (r_3538)
   CTP [cytoplasm] <-> CTP [endoplasmic reticulum membrane]

32. CDP transport, cytoplasm-ER membrane (r_3539)
   CDP [cytoplasm] <-> CDP [endoplasmic reticulum membrane]

33. CMP transport, cytoplasm-ER membrane (r_3540)
   CMP [cytoplasm] <-> CMP [endoplasmic reticulum membrane]

34. CDP-ethanolamine transport, cytoplasm-ER membrane (r_3541)
   CDP-ethanolamine [cytoplasm] <-> CDP-ethanolamine [endoplasmic reticulum membrane]

35. CDP-choline transport, cytoplasm-ER membrane (r_3542)
   CDP-choline [cytoplasm] <-> CDP-choline [endoplasmic reticulum membrane]

36. ATP transport, cytoplasm-ER membrane (r_3543)
   ATP [cytoplasm] <-> ATP [endoplasmic reticulum membrane]

37. AMP transport, cytoplasm-ER membrane (r_3544)
   AMP [cytoplasm] <-> AMP [endoplasmic reticulum membrane]

38. L-serine transport, cytoplasm-ER membrane (r_3545)
   L-serine [cytoplasm] <-> L-serine [endoplasmic reticulum membrane]
   Genes: GAP1 [YKR039W]

39. myo-inositol transport, cytoplasm-ER membrane (r_3546)
   myo-inositol [cytoplasm] <-> myo-inositol [endoplasmic reticulum membrane]

40. S-adenosyl-L-methionine transport, cytoplasm-ER membrane (r_3547)
   S-adenosyl-L-methionine [cytoplasm] <-> S-adenosyl-L-methionine [endoplasmic reticulum membrane]

41. S-adenosyl-L-homocysteine transport, cytoplasm-ER membrane (r_3548)
   S-adenosyl-L-homocysteine [cytoplasm] <-> S-adenosyl-L-homocysteine [endoplasmic reticulum membrane]

42. episterol transport, cytoplasm-ER membrane (r_3549)
   episterol [cytoplasm] <-> episterol [endoplasmic reticulum membrane]

43. fecosterol transport, cytoplasm-ER membrane (r_3550)
   fecosterol [cytoplasm] <-> fecosterol [endoplasmic reticulum membrane]

44. lanosterol transport, cytoplasm-ER membrane (r_3551)
   lanosterol [cytoplasm] <-> lanosterol [endoplasmic reticulum membrane]

45. ergosterol transport, cytoplasm-ER membrane (r_3552)
   ergosterol [cytoplasm] <-> ergosterol [endoplasmic reticulum membrane]

46. zymosterol transport, cytoplasm-ER membrane (r_3553)
   zymosterol [cytoplasm] <-> zymosterol [endoplasmic reticulum membrane]

47. diglyceride (1-16:0, 2-16:1) transport, cytoplasm-ER membrane (r_3554)
   diglyceride (1-16:0, 2-16:1) [cytoplasm] <-> diglyceride (1-16:0, 2-16:1) [endoplasmic reticulum membrane]

48. diglyceride (1-16:1, 2-16:1) transport, cytoplasm-ER membrane (r_3555)
   diglyceride (1-16:1, 2-16:1) [cytoplasm] <-> diglyceride (1-16:1, 2-16:1) [endoplasmic reticulum membrane]

49. diglyceride (1-18:0, 2-16:1) transport, cytoplasm-ER membrane (r_3556)
   diglyceride (1-18:0, 2-16:1) [cytoplasm] <-> diglyceride (1-18:0, 2-16:1) [endoplasmic reticulum membrane]

50. diglyceride (1-18:1, 2-16:1) transport, cytoplasm-ER membrane (r_3557)
   diglyceride (1-18:1, 2-16:1) [cytoplasm] <-> diglyceride (1-18:1, 2-16:1) [endoplasmic reticulum membrane]

51. diglyceride (1-16:0, 2-18:1) transport, cytoplasm-ER membrane (r_3558)
   diglyceride (1-16:0, 2-18:1) [cytoplasm] <-> diglyceride (1-16:0, 2-18:1) [endoplasmic reticulum membrane]

52. diglyceride (1-16:1, 2-18:1) transport, cytoplasm-ER membrane (r_3559)
   diglyceride (1-16:1, 2-18:1) [cytoplasm] <-> diglyceride (1-16:1, 2-18:1) [endoplasmic reticulum membrane]

53. diglyceride (1-18:0, 2-18:1) transport, cytoplasm-ER membrane (r_3560)
   diglyceride (1-18:0, 2-18:1) [cytoplasm] <-> diglyceride (1-18:0, 2-18:1) [endoplasmic reticulum membrane]

54. diglyceride (1-18:1, 2-18:1) transport, cytoplasm-ER membrane (r_3561)
   diglyceride (1-18:1, 2-18:1) [cytoplasm] <-> diglyceride (1-18:1, 2-18:1) [endoplasmic reticulum membrane]

55. 1-phosphatidyl-1D-myo-inositol (1-16:0, 2-16:1) transport, cytoplasm-ER membrane (r_3562)
   1-phosphatidyl-1D-myo-inositol (1-16:0, 2-16:1) [cytoplasm] <-> 1-phosphatidyl-1D-myo-inositol (1-16:0, 2-16:1) [endoplasmic reticulum membrane]

56. 1-phosphatidyl-1D-myo-inositol (1-16:1, 2-16:1) transport, cytoplasm-ER membrane (r_3563)
   1-phosphatidyl-1D-myo-inositol (1-16:1, 2-16:1) [cytoplasm] <-> 1-phosphatidyl-1D-myo-inositol (1-16:1, 2-16:1) [endoplasmic reticulum membrane]

57. 1-phosphatidyl-1D-myo-inositol (1-18:0, 2-16:1) transport, cytoplasm-ER membrane (r_3564)
   1-phosphatidyl-1D-myo-inositol (1-18:0, 2-16:1) [cytoplasm] <-> 1-phosphatidyl-1D-myo-inositol (1-18:0, 2-16:1) [endoplasmic reticulum membrane]

58. 1-phosphatidyl-1D-myo-inositol (1-18:1, 2-16:1) transport, cytoplasm-ER membrane (r_3565)
   1-phosphatidyl-1D-myo-inositol (1-18:1, 2-16:1) [cytoplasm] <-> 1-phosphatidyl-1D-myo-inositol (1-18:1, 2-16:1) [endoplasmic reticulum membrane]

59. 1-phosphatidyl-1D-myo-inositol (1-16:0, 2-18:1) transport, cytoplasm-ER membrane (r_3566)
   1-phosphatidyl-1D-myo-inositol (1-16:0, 2-18:1) [cytoplasm] <-> 1-phosphatidyl-1D-myo-inositol (1-16:0, 2-18:1) [endoplasmic reticulum membrane]

60. 1-phosphatidyl-1D-myo-inositol (1-16:1, 2-18:1) transport, cytoplasm-ER membrane (r_3567)
   1-phosphatidyl-1D-myo-inositol (1-16:1, 2-18:1) [cytoplasm] <-> 1-phosphatidyl-1D-myo-inositol (1-16:1, 2-18:1) [endoplasmic reticulum membrane]

61. 1-phosphatidyl-1D-myo-inositol (1-18:0, 2-18:1) transport, cytoplasm-ER membrane (r_3568)
   1-phosphatidyl-1D-myo-inositol (1-18:0, 2-18:1) [cytoplasm] <-> 1-phosphatidyl-1D-myo-inositol (1-18:0, 2-18:1) [endoplasmic reticulum membrane]

62. 1-phosphatidyl-1D-myo-inositol (1-18:1, 2-18:1) transport, cytoplasm-ER membrane (r_3569)
   1-phosphatidyl-1D-myo-inositol (1-18:1, 2-18:1) [cytoplasm] <-> 1-phosphatidyl-1D-myo-inositol (1-18:1, 2-18:1) [endoplasmic reticulum membrane]

63. sn-glycero-3-phosphocholine transport, ER membrane-cytoplasm (r_3570)
   sn-glycero-3-phosphocholine [endoplasmic reticulum membrane] <-> sn-glycero-3-phosphocholine [cytoplasm]

64. ergosterol ester transport, ER membrane-cytoplasm (r_3973)
   ergosterol ester backbone [endoplasmic reticulum membrane] <-> ergosterol ester backbone [cytoplasm]
   Note: pseudo-reaction part of the SLIMEr formalism (PR #112); units in mg/gDWh

65. phosphatidyl-L-serine transport, ER membrane-cytoplasm (r_3987)
   phosphatidyl-L-serine backbone [endoplasmic reticulum membrane] <-> phosphatidyl-L-serine backbone [cytoplasm]
   Note: pseudo-reaction part of the SLIMEr formalism (PR #112); units in mg/gDWh

66. phosphatidylcholine transport, ER membrane-cytoplasm (r_3996)
   phosphatidylcholine backbone [endoplasmic reticulum membrane] <-> phosphatidylcholine backbone [cytoplasm]
   Note: pseudo-reaction part of the SLIMEr formalism (PR #112); units in mg/gDWh

67. phosphatidylethanolamine transport, ER membrane-cytoplasm (r_4005)
   phosphatidylethanolamine backbone [endoplasmic reticulum membrane] <-> phosphatidylethanolamine backbone [cytoplasm]
   Note: pseudo-reaction part of the SLIMEr formalism (PR #112); units in mg/gDWh

68. triglyceride transport, ER membrane-cytoplasm (r_4038)
   triglyceride backbone [endoplasmic reticulum membrane] <-> triglyceride backbone [cytoplasm]
   Note: pseudo-reaction part of the SLIMEr formalism (PR #112); units in mg/gDWh

69. phosphatidate transport (r_4057)
   phosphatidate backbone [endoplasmic reticulum membrane] -> phosphatidate backbone [cytoplasm]
   Note: pseudo-reaction part of the SLIMEr formalism (PR #112); units in mg/gDWh

70. diglyceride transport (r_4058)
   diglyceride backbone [endoplasmic reticulum membrane] -> diglyceride backbone [cytoplasm]
   Note: pseudo-reaction part of the SLIMEr formalism (PR #112); units in mg/gDWh

71. sn-2-acyl-1-lysophosphatidylinositol transport (r_4059)
   sn-2-acyl-1-lysophosphatidylinositol backbone [endoplasmic reticulum membrane] -> sn-2-acyl-1-lysophosphatidylinositol backbone [cytoplasm]
   Note: pseudo-reaction part of the SLIMEr formalism (PR #112); units in mg/gDWh

72. ATP transport (r_4624), EC 2.7.4.6
   ATP [cytoplasm] + ADP [endoplasmic reticulum membrane] <-> ADP [cytoplasm] + ATP [endoplasmic reticulum membrane]
   Note: added after Gapfilling (PR #185); rhea:34999; unknown transporter